Anthocyanin biosynthesis in Secundilactobacillus similis DSM 23365 = JCM 2765
Subsystem of Lactobacillus similis DSM 23365 = JCM 2765 (Tjmoutinho/Lactobacillus), a genome-scale metabolic model of Secundilactobacillus similis DSM 23365 = JCM 2765. It holds 6 reactions and 1 gene.
The model file names no subsystems; reactions are grouped by the subsystem or pathway that their identifiers have in BiGG, VMH, KEGG or MetaCyc, so a group may be only a fragment of its pathway.

- 4-Coumaroyl-CoA + Pelargonin ⇌ CoA + Pelargonidin 3-O-beta-D-glucoside 5-O-(6-coumaroyl-beta-D-glucoside) in the cytosol. hydroxycinnamoyl-CoA:anthocyanidin 3,5-diglucoside 5-O-glucoside-6'''-O-hydroxycinnamoyltransferase (EC 2.3.1.153), encoded by 1423804_._4_._peg_._1254.
- Caffeoyl-CoA + Cyanin ⇌ CoA + Cyanidin 3-glucoside 5-caffeoylglucoside in the cytosol. hydroxycinnamoyl-CoA:anthocyanidin 3,5-diglucoside 5-O-glucoside-6'''-O-hydroxycinnamoyltransferase (EC 2.3.1.153), encoded by 1423804_._4_._peg_._1254.
- Caffeoyl-CoA + Delphin ⇌ CoA + Delphinidin 3-glucoside 5-caffoyl-glucoside in the cytosol. hydroxycinnamoyl-CoA:anthocyanidin 3,5-diglucoside 5-O-glucoside-6'''-O-hydroxycinnamoyltransferase (EC 2.3.1.153), encoded by 1423804_._4_._peg_._1254.
- 4-Coumaroyl-CoA + Delphin ⇌ CoA + Delphinidin 3-O-beta-D-glucoside 5-O-(6-coumaroyl-beta-D-glucoside) in the cytosol. hydroxycinnamoyl-CoA:anthocyanidin 3,5-diglucoside 5-O-glucoside-6'''-O-hydroxycinnamoyltransferase (EC 2.3.1.153), encoded by 1423804_._4_._peg_._1254.
- Caffeoyl-CoA + Pelargonin ⇌ CoA + Pelargonidin 3-glucoside 5-caffeoylglucoside in the cytosol. hydroxycinnamoyl-CoA:anthocyanidin 3,5-diglucoside 5-O-glucoside-6'''-O-hydroxycinnamoyltransferase (EC 2.3.1.153), encoded by 1423804_._4_._peg_._1254.
- 4-Coumaroyl-CoA + Cyanin ⇌ CoA + Cyanidin 3-O-beta-D-glucoside 5-O-(6-coumaroyl-beta-D-glucoside) in the cytosol. hydroxycinnamoyl-CoA:anthocyanidin 3,5-diglucoside 5-O-glucoside-6'''-O-hydroxycinnamoyltransferase (EC 2.3.1.153), encoded by 1423804_._4_._peg_._1254.